AGORA2 Enterococcus faecalis 79 3: Galactose metabolism
Organism: Enterococcus faecalis 79 3
10 reactions and 15 genes.

reaction | equation | compartment | EC | gene rule | PMID
6PGALSZ: 6-phospho-beta-galactosidase | H2O + Lactose 6-phosphate <-> 6-Phospho-D-galactose + D-glucose | cytosol | 3.2.1.85 | - | -
6PGALSZ2i: 6-phospho-beta-galactosidase | H2O + Lactose 6-phosphate <-> 6-Phospho-D-galactose + beta D-glucose | cytosol | 3.2.1.85 | WM7_RS08935 | -
GAL6PI: galactose-6-phosphate isomerase | 6-Phospho-D-galactose <-> D-Tagatose 6-phosphate | cytosol | 5.3.1.26 | WM7_RS08905 or WM7_RS08910 | -
LACZ: b-galactosidase | H2O + Lactose -> D-Galactose + D-glucose | cytosol | 3.2.1.23 | WM7_RS15105 | -
GALK: Galactokinase | ATP + D-Galactose -> ADP + D-galactopyranose 1-phosphate + H+ | cytosol | 2.7.1.6 | WM7_RS11875 | -
GALT: Galactose-1-Phosphate Uridylyltransferase | D-galactopyranose 1-phosphate + H+ + UTP <-> Diphosphate + UDP-D-galactose(2-) | cytosol | 2.7.7.10, 2.7.7.64 | WM7_RS19035 or WM7_RS11885 | -
UDPG4E: UDPglucose 4-Epimerase | UDPglucose <-> UDP-D-galactose(2-) | cytosol | 5.1.3.2 | WM7_RS09540 or WM7_RS16720 or WM7_RS11880 or WM7_RS19040 | -
UGLT: UDPglucose-Hexose-1-Phosphate Uridylyltransferase | D-galactopyranose 1-phosphate + UDPglucose <-> D-Glucose 1-phosphate + UDP-D-galactose(2-) | cytosol | 2.7.7.12 | - | -
GALU: UTP-Glucose-1-Phosphate Uridylyltransferase | D-Glucose 1-phosphate + H+ + UTP <-> Diphosphate + UDPglucose | cytosol | 2.7.7.9 | WM7_RS14830 | -
TGBPA: Tagatose-bisphosphate aldolase | D-Tagatose 1,6-biphosphate <-> Dihydroxyacetone phosphate + Glyceraldehyde 3-phosphate | cytosol | 4.1.2.40 | WM7_RS08920 or WM7_RS09800 or WM7_RS15115 | -

Genes: WM7_RS08935, WM7_RS08905, WM7_RS08910, WM7_RS11875, WM7_RS19035, WM7_RS11885, WM7_RS14830, WM7_RS15105, WM7_RS08920, WM7_RS09800, WM7_RS15115, WM7_RS09540, WM7_RS16720, WM7_RS11880, WM7_RS19040